Methylglyoxal Degradation IV (SMP0532643)

Organism: Providencia rustigianii DSM 4541
Category: Metabolite Pathway / Metabolic
Propagated by homology from SMP0002090

Summary
Methylglyoxal, also known as pyruvaldehyde, is a cytotoxic compound derived from pyruvic acid. In E. coli, there are at least eight pathways that are responsible for the detoxification of methylglyoxal. The first reaction in this pathway is the reduction of pyruvaldehyde to (S)-lactaldehyde, along with the cofactor NADH, catalyzed by 2,5-diketo-D-gluconic acid reductase subunits A and B. Following this, (S)-lactaldehyde is dehydrogenated into L-lactic acid by the lactaldehyde dehydrogenase enzyme, also using NAD as a cofactor. Finally, L-lactic acid is converted to pyruvic acid by L-lactate dehydrogenase in a reaction involving the reduction of an electron acceptor. Pyruvic acid is then used in glycolysis and pyruvate dehydrogenase pathways.